Vitamin E metabolism in Homo sapiens
Subsystem of GeneralModelUpdatedV2 (HelikarLab/COMO), a genome-scale metabolic model of Homo sapiens. It holds 5 reactions.

1. RE2327, EC 1.14.99.10
   Ubiquinone-10 + Alpha-Tocopheryl Hydroquinone ⇌ Ubiquinol-10 + Alpha-Tocopheryl Quinone  (cytosol)
   Evidence: PMID 9223282

2. HMR 6500, EC 2.6.1.1, 2.6.1.7
   Ubiquinone-10 [mitochondrion] + Alpha-Tocopheryl Hydroquinone [cytosol] ⇌ Ubiquinol-10 [mitochondrion] + Alpha-Tocopheryl Quinone [cytosol]
   Evidence: PMID 9223282

3. RE2705
   Nitrite + Gama-Tocopheroxyl Radical ⇌ 5-Nitro-Gama-Tocopherol  (cytosol)
   Evidence: PMID 11890747, 9789014

4. HMR 6456, EC 2.6.1.1
   H+ + Gama-Tocopheroxyl Radical ⇌ (+)-Gama-Tocopherol  (cytosol)
   Evidence: PMID 9789014

5. RE2948
   H+ + (+)-Gama-Tocopherol + Peroxynitrite → H2O + 5-Nitro-Gama-Tocopherol  (cytosol)
   Evidence: PMID 11890747